Cardiolipin Biosynthesis CL(20:2(11Z,14Z)/18:2(9Z,12Z)/20:2(11Z,14Z)/20:4(5Z,8Z,11Z,14Z)) (SMP0703506)

Organism: Rattus norvegicus
Category: Metabolite Pathway / Metabolic

Summary:
Cardiolipin (CL) is an important component of the inner mitochondrial membrane where it constitutes about 20% of the total lipid composition. It is essential for the optimal function of numerous enzymes that are involved in mitochondrial energy metabolism (Wikipedia). Cardiolipin biosynthesis occurs mainly in the mitochondria, but there also exists an alternative synthesis route for CDP-diacylglycerol that takes place in the endoplasmic reticulum. This second route may supplement this pathway. All membrane-localized enzymes are coloured dark green in the image. First, dihydroxyacetone phosphate (or glycerone phosphate) from glycolysis is used by the cytosolic enzyme glycerol-3-phosphate dehydrogenase [NAD(+)] to synthesize sn-glycerol 3-phosphate. Second, the mitochondrial outer membrane enzyme glycerol-3-phosphate acyltransferase esterifies an acyl-group to the sn-1 position of sn-glycerol 3-phosphate to form 1-acyl-sn-glycerol 3-phosphate (lysophosphatidic acid or LPA). Third, the enzyme 1-acyl-sn-glycerol-3-phosphate acyltransferase converts LPA into phosphatidic acid (PA or 1,2-diacyl-sn-glycerol 3-phosphate) by esterifying an acyl-group to the sn-2 position of the glycerol backbone. PA is then transferred to the inner mitochondrial membrane to continue cardiolipin synthesis. Fourth, magnesium-dependent phosphatidate cytidylyltransferase catalyzes the conversion of PA into CDP-diacylglycerol. Fifth, CDP-diacylglycerol--glycerol-3-phosphate 3-phosphatidyltransferase synthesizes phosphatidylglycerophosphate (PGP). Sixth, phosphatidylglycerophosphatase and protein-tyrosine phosphatase dephosphorylates PGP to form phosphatidylglycerol (PG). Last, cardiolipin synthase catalyzes the synthesis of cardiolipin by transferring a phosphatidyl group from a second CDP-diacylglycerol to PG. It requires a divalent metal cation cofactor.

References:
PMID 15057822, PMID 22673903, PMID 15489334, PMID 15632090